backdoor pathway of androgen biosynthesis in an organism or community that the file does not name
Subsystem of output (mishakula-group/BioEMMA_article), a genome-scale metabolic model of an organism or community that the file does not name. It holds 11 reactions and 3 genes.

reaction | equation | compartment | EC | gene rule | PMID
Testosterone:NADP+ 17-oxidoreductase | NADP + Testosterone <-> H+ + NADPH + Androstenedione | cytosol | 1.1.1.51 | GJPNBCKF_00535 or GJPNBCKF_03512 | -
Androsterone:NAD+ oxidoreductase | NAD + Androsterone <-> H+ + NADH + Androstanedione | cytosol | 1.1.1.213 | GJPNBCKF_03727 | -
Androsterone:NADP+ oxidoreductase | NADP + Androsterone <-> H+ + NADPH + Androstanedione | cytosol | 1.1.1.213 | GJPNBCKF_03727 | -
3beta-Hydroxysteroid:NADP+ oxidoreductase | NADP + 5alpha-Androstan-3beta,17beta-diol <-> H+ + NADPH + Androstanolone | cytosol | 1.1.1.210 | GJPNBCKF_00535 | -
3alpha,7alpha-Dihydroxy-5beta-cholestane:NAD+ oxidoreductase (B-specific) | NAD + 5beta-Cholestane-3alpha,7alpha-diol <-> H+ + NADH + 7alpha-Hydroxy-5beta-cholestan-3-one | cytosol | 1.1.1.213 | GJPNBCKF_03727 | -
3alpha,7alpha-Dihydroxy-5beta-cholestane:NADP+ oxidoreductase (B-specific) | NADP + 5beta-Cholestane-3alpha,7alpha-diol <-> H+ + NADPH + 7alpha-Hydroxy-5beta-cholestan-3-one | cytosol | 1.1.1.213 | GJPNBCKF_03727 | -
3alpha,7alpha,12alpha-Trihydroxy-5beta-cholestane:NAD+ oxidoreductase (B-specific) | NAD + 3alpha,7alpha,12alpha-Trihydroxycoprostane <-> H+ + NADH + 7alpha,12alpha-Dihydroxy-5beta-cholestan-3-one | cytosol | 1.1.1.213 | GJPNBCKF_03727 | -
3alpha,7alpha,12alpha-Trihydroxy-5beta-cholestane:NADP+ oxidoreductase (B-specific) | NADP + 3alpha,7alpha,12alpha-Trihydroxycoprostane <-> H+ + NADPH + 7alpha,12alpha-Dihydroxy-5beta-cholestan-3-one | cytosol | 1.1.1.213 | GJPNBCKF_03727 | -
3alpha-hydroxy-5alpha-pregnan-20-one:NADP+ 3-oxidoreductase(A-specific) | H+ + NADPH + 5alpha-Pregnane-3,20-dione <-> NADP + 3-alpha-OH DHP | cytosol | 1.1.1.213 | GJPNBCKF_03727 | -
3alpha,21-dihydroxy-5alpha-pregnan-20-one:NADP+ 3-oxidoreductase(A-specific) | H+ + NADPH + Allopregnane-21-ol-3,20-dione <-> NADP + 5-alpha-THDOC | cytosol | 1.1.1.213 | GJPNBCKF_03727 | -
5alpha-pregnane-3alpha,20alpha-diol:NADP+ oxidoreductase(A-specific) | H+ + NADPH + Allopregnan-20alpha-ol-3-one <-> NADP + Allopregnane-3alpha,20alpha-diol | cytosol | 1.1.1.213 | GJPNBCKF_03727 | -